Mycolic acid biosynthesis - Ehrlichia chaffeensis Arkansas
KEGG pathway ech00074
Organism: Ehrlichia chaffeensis Arkansas (Prokaryotes > Bacteria > Alphaproteobacteria > Ehrlichia)
Projected from a reference pathway through KEGG orthologs, so not all of it need apply to this organism.
Class: Metabolism > Lipid metabolism

[Reactions]
Malonyl-CoA + Acyl-carrier protein => Malonyl-[acyl-carrier protein]. Malonyl-CoA + Acyl-carrier protein <=> CoA + Malonyl-[acyl-carrier protein] (R01626, EC 2.3.1.39). Catalysed by [acyl-carrier-protein] S-malonyltransferase: fabD (ECH_0227).
Apo-[acyl-carrier protein] => Acyl-carrier protein. CoA + Apo-[acyl-carrier protein] <=> Adenosine 3',5'-bisphosphate + Acyl-carrier protein (R01625, EC 2.7.8.7). Catalysed by holo-[acyl-carrier protein] synthase: ECH_0623, acpS (ECH_0741).
